AGORA2 Escherichia coli DEC9A: Geraniol degradation
Organism: Escherichia coli DEC9A
4 reactions and 9 genes.

1. geranyl-diphosphate diphosphate-lyase [(3R)-linalool-forming] (GDPDPL)
   Geranyl diphosphate + H2O <-> (3R)-Linalool + Diphosphate  (cytosol)
   Genes: BF03_RS19360 or WP_000424181.1

2. geranial:NAD+ oxidoreductase (GRNLOR)
   H2O + NAD+ + trans-Citral <-> Geranic acid + 2 H+ + NADH  (cytosol)
   Genes: BF03_RS05295 or WP_001289165.1 or WP_000799956.1

3. 3-hydroxy-5-methylhex-4-enoyl-CoA:NAD+ oxidoreductase (HMHOR)
   3-Hydroxy-5-methylhex-4-enoyl-CoA + NAD+ <-> 5-Methyl-3-oxo-4-hexenoyl-CoA + H+ + NADH  (cytosol)
   Genes: BF03_RS04300 or BF03_RS11675

4. 3-hydroxy-3-(4-methylpent-3-en-1-yl)glutaryl-CoA acetate-lyase (HMPGCOAAL)
   3-Hydroxy-3-(4-methylpent-3-en-1-yl)glutaryl-CoA <-> 7-Methyl-3-oxo-6-octenoyl-CoA + Acetate  (cytosol)
   Genes: WP_000224714.1 or BF03_RS06375

Genes: BF03_RS19360, WP_000424181.1, BF03_RS05295, WP_001289165.1, WP_000799956.1, BF03_RS04300, BF03_RS11675, WP_000224714.1, BF03_RS06375